Glyoxylate and dicarboxylate metabolism - Microcystis sp. BLCC-F210
KEGG pathway mibl00630
Organism: Microcystis sp. BLCC-F210 (Prokaryotes > Bacteria > Cyanobacteriota > Microcystis)
Genes are placed on KEGG's reference pathway by orthology. The organism may not use every step.
Only part of this genome's gene assignments is listed here.
Class: Metabolism > Carbohydrate metabolism

[Glyoxylate cycle (module M00012, partly present)]
1. Acetyl-CoA + Oxaloacetate <=> Citrate. Citrate + CoA <=> Acetyl-CoA + H2O + Oxaloacetate (R00351, EC 2.3.3.5). Catalysed by 2-methylcitrate synthase: ACE3JL_17310.
2. Citrate <=> cis-Aconitate. Citrate <=> cis-Aconitate + H2O (R01325, EC 4.2.1.3). Catalysed by aconitate hydratase 2 / 2-methylisocitrate dehydratase: acnB (ACE3JL_12190).
3. cis-Aconitate <=> Isocitrate. Isocitrate <=> cis-Aconitate + H2O (R01900, EC 4.2.1.3). Catalysed by aconitate hydratase 2 / 2-methylisocitrate dehydratase: acnB.
4. Isocitrate => Glyoxylate. Reaction R00479.
5. Acetyl-CoA + Glyoxylate => (S)-Malate. Reaction R00472 or R00473 then R10612.
6. (S)-Malate <=> Oxaloacetate. (S)-Malate + NAD+ <=> Oxaloacetate + NADH + H+ (R00342, EC 1.1.1.37). Catalysed by malate dehydrogenase: mdh (ACE3JL_02715).

[Further reactions]
  Acetyl-CoA => Acetoacetyl-CoA. 2 Acetyl-CoA <=> CoA + Acetoacetyl-CoA (R00238, EC 2.3.1.9). Catalysed by acetyl-CoA C-acetyltransferase: phaA (ACE3JL_05575).
  D-Ribulose 1,5-bisphosphate => 2-Phosphoglycolate + 3-Phospho-D-glycerate. D-Ribulose 1,5-bisphosphate + Oxygen <=> 3-Phospho-D-glycerate + 2-Phosphoglycolate (R03140, EC 4.1.1.39). Catalysed by ribulose-bisphosphate carboxylase small chain: ACE3JL_02565.
  2-Phosphoglycolate => Glycolate. 2-Phosphoglycolate + H2O <=> Glycolate + Orthophosphate (R01334, EC 3.1.3.18). Catalysed by phosphoglycolate phosphatase: ACE3JL_11705.
  Glycolate + Oxygen <=> Glyoxylate + Hydrogen peroxide (R00475, EC 1.1.3.15). Catalysed by glycolate dehydrogenase FAD-linked subunit: glcD (ACE3JL_09405).
  Glycine => L-Serine. 5,10-Methylenetetrahydrofolate + Glycine + H2O <=> Tetrahydrofolate + L-Serine (R00945, EC 2.1.2.1). Catalysed by glycine hydroxymethyltransferase: glyA (ACE3JL_09495).
  Glycine => Ammonia. Glycine + Tetrahydrofolate + NAD+ <=> 5,10-Methylenetetrahydrofolate + Ammonia + CO2 + NADH + H+ (R01221, EC 1.4.1.27). Catalysed by glycine cleavage system P protein (glycine dehydrogenase): gcvP (ACE3JL_10635); dihydrolipoyl dehydrogenase: lpdA (ACE3JL_11720); glycine cleavage system T protein (aminomethyltransferase): gcvT (ACE3JL_03775); glycine cleavage system H protein: gcvH (ACE3JL_19155).
  Glycolate => Glyoxylate. Glycolate + Acceptor <=> Glyoxylate + Reduced acceptor (R00476, EC 1.1.99.14). Catalysed by glycolate dehydrogenase FAD-linked subunit: glcD.
  L-Glutamine + 2-Oxoglutarate => L-Glutamate. 2 L-Glutamate + 2 Oxidized ferredoxin <=> L-Glutamine + 2-Oxoglutarate + 2 Reduced ferredoxin + 2 H+ (R00021, EC 1.4.7.1). Catalysed by glutamate synthase (ferredoxin): gltB (ACE3JL_14145), gltB (ACE3JL_15385).
  Acetate => Acetyl-CoA. ATP + Acetate + CoA <=> AMP + Diphosphate + Acetyl-CoA (R00235, EC 6.2.1.1). Catalysed by acetyl-CoA synthetase: acs (ACE3JL_13955).

[Modules complete in this genome]
  Glycine cleavage system (M00621)
